Metabolic pathways - Bacteroides cellulosilyticus (part 3 of 7)
KEGG pathway bcel01100
Organism: Bacteroides cellulosilyticus (Prokaryotes > Bacteria > Bacteroidota > Bacteroides)
Derived from the reference map by orthology, which does not show that the pathway is active here.

Glycine cleavage system (module M00621, complete in this genome)
Step 4: From the substrate of step 2: Glycine + Tetrahydrofolate <=> Ammonia + 5,10-Methylenetetrahydrofolate. Glycine + Tetrahydrofolate + NAD+ <=> 5,10-Methylenetetrahydrofolate + Ammonia + CO2 + NADH + H+ (R01221, EC 1.4.1.27). Catalysed by glycine cleavage system P protein (glycine dehydrogenase): gcvP; dihydrolipoyl dehydrogenase: BcellWH2_02863, lpd; glycine cleavage system T protein (aminomethyltransferase): gcvT; glycine cleavage system H protein: gcvH (BcellWH2_03246).

Leucine biosynthesis, 2-oxoisovalerate => 2-oxoisocaproate (module M00432, complete in this genome)
Step 1: 3-Methyl-2-oxobutanoic acid + Acetyl-CoA <=> alpha-Isopropylmalate. alpha-Isopropylmalate + CoA <=> Acetyl-CoA + 3-Methyl-2-oxobutanoic acid + H2O (R01213, EC 2.3.3.13). Catalysed by 2-isopropylmalate synthase: leuA_2 (BcellWH2_01470).
Step 2: alpha-Isopropylmalate => (2R,3S)-3-Isopropylmalate. alpha-Isopropylmalate <=> 2-Isopropylmaleate + H2O (R03968, EC 4.2.1.33). Catalysed by 3-isopropylmalate/(R)-2-methylmalate dehydratase large subunit: leuC; 3-isopropylmalate/(R)-2-methylmalate dehydratase small subunit: leuD1. Then: (2R,3S)-3-Isopropylmalate <=> 2-Isopropylmaleate + H2O (R04001, EC 4.2.1.33). Catalysed by 3-isopropylmalate/(R)-2-methylmalate dehydratase large subunit: leuC; 3-isopropylmalate/(R)-2-methylmalate dehydratase small subunit: leuD1.
Step 3: (2R,3S)-3-Isopropylmalate <=> 4-Methyl-2-oxopentanoate. (2R,3S)-3-Isopropylmalate + NAD+ <=> (2S)-2-Isopropyl-3-oxosuccinate + NADH + H+ (R04426, EC 1.1.1.85). Catalysed by 3-isopropylmalate dehydrogenase: leuB. Then: 4-Methyl-2-oxopentanoate + CO2 <=> (2S)-2-Isopropyl-3-oxosuccinate (R01652). Non-enzymatic.

Pyruvate oxidation, pyruvate => acetyl-CoA (module M00307, complete in this genome)
Step 1: Pyruvate + Thiamin diphosphate => 2-(alpha-Hydroxyethyl)thiamine diphosphate. Pyruvate + Thiamin diphosphate <=> 2-(alpha-Hydroxyethyl)thiamine diphosphate + CO2 (R00014, EC 2.2.1.6). Catalysed by acetolactate synthase I/II/III large subunit: ilvG; acetolactate synthase I/III small subunit: ilvH.
Step 2: 2-(alpha-Hydroxyethyl)thiamine diphosphate + Enzyme N6-(lipoyl)lysine => [Dihydrolipoyllysine-residue acetyltransferase] S-acetyldihydrolipoyllysine + Thiamin diphosphate. Reaction R03270. No gene is listed for this step.
Step 3: [Dihydrolipoyllysine-residue acetyltransferase] S-acetyldihydrolipoyllysine => Acetyl-CoA + Enzyme N6-(dihydrolipoyl)lysine. Reaction R02569. No gene is listed for this step.
* Alternative to steps 1-3: Pyruvate <=> Acetyl-CoA. Pyruvate + CoA + NAD+ <=> Acetyl-CoA + CO2 + NADH + H+ (R00209, EC 1.2.1.104). Catalysed by dihydrolipoyl dehydrogenase: BcellWH2_02863, lpd. Alternatively: 2 Reduced ferredoxin + Acetyl-CoA + CO2 + 2 H+ <=> 2 Oxidized ferredoxin + Pyruvate + CoA (R01196, EC 1.2.7.1, 1.2.7.11). Catalysed by 2-oxoglutarate/2-oxoacid ferredoxin oxidoreductase subunit alpha: korA_1, korA_2; 2-oxoglutarate/2-oxoacid ferredoxin oxidoreductase subunit beta: korB_1, korB_2; pyruvate-ferredoxin/flavodoxin oxidoreductase: nifJ (BcellWH2_01327). Alternatively: Pyruvate + CoA + Oxidized flavodoxin <=> Acetyl-CoA + CO2 + Reduced flavodoxin (R10866, EC 1.2.8.1). Catalysed by pyruvate-ferredoxin/flavodoxin oxidoreductase: nifJ.
Step 4: Enzyme N6-(dihydrolipoyl)lysine <=> Enzyme N6-(lipoyl)lysine. Reaction R07618 (BcellWH2_02863, lpd), as in step 6 of module M00009.

dTDP-L-Rha biosynthesis, Glc-1P => dTDP-L-Rha (module M00793, complete in this genome)
Step 1: D-Glucose 1-phosphate <=> dTDP-glucose. dTTP + D-Glucose 1-phosphate <=> Diphosphate + dTDP-glucose (R02328, EC 2.7.7.24). Catalysed by glucose-1-phosphate thymidylyltransferase: rmlA2 (BcellWH2_01451).
Step 2: dTDP-glucose <=> dTDP-4-oxo-6-deoxy-D-glucose. dTDP-glucose <=> dTDP-4-oxo-6-deoxy-D-glucose + H2O (R06513, EC 4.2.1.46). Catalysed by dTDP-glucose 4,6-dehydratase: rffG (BcellWH2_01450).
Step 3: dTDP-4-oxo-6-deoxy-D-glucose <=> dTDP-4-dehydro-beta-L-rhamnose (R06514, EC 5.1.3.13). Catalysed by dTDP-4-dehydrorhamnose 3,5-epimerase: rfbC_1 (BcellWH2_01427), rfbC_2 (BcellWH2_01776), rfbC_3 (BcellWH2_03960), rfbC_4 (BcellWH2_04973), rfbC_5 (BcellWH2_05427).
Step 4: dTDP-4-dehydro-beta-L-rhamnose <=> dTDP-L-rhamnose. dTDP-L-rhamnose + NADP+ <=> dTDP-4-dehydro-beta-L-rhamnose + NADPH + H+ (R02777, EC 1.1.1.133). Catalysed by dTDP-4-dehydrorhamnose reductase: rmlD_1 (BcellWH2_00077), rmlD_2 (BcellWH2_01311).

Lipoic acid biosynthesis, plants and bacteria, octanoyl-ACP => dihydrolipoyl-E2/H (module M00881, complete in this genome)
Step 1: Octanoyl-[acp] <=> [Lipoyl-carrier protein E2]-N6-octanoyl-L-lysine. Octanoyl-[acp] + Lipoyl-carrier protein E2 <=> [Lipoyl-carrier protein E2]-N6-octanoyl-L-lysine + Acyl-carrier protein (R12427, EC 2.3.1.181). Catalysed by lipoyl(octanoyl) transferase: lipB (BcellWH2_00569).
Step 2: [Lipoyl-carrier protein E2]-N6-octanoyl-L-lysine <=> Enzyme N6-(dihydrolipoyl)lysine. [Lipoyl-carrier protein E2]-N6-octanoyl-L-lysine + [Fe-S] cluster scaffold protein carrying a [4Fe-4S]2+ cluster + 2 S-Adenosyl-L-methionine + 2 Reduced [2Fe-2S] ferredoxin + 8 H+ <=> Enzyme N6-(dihydrolipoyl)lysine + [Fe-S] cluster scaffold protein + 2 Hydrogen sulfide + 4 Fe2+ + 2 L-Methionine + 2 5'-Deoxyadenosine + 2 Oxidized [2Fe-2S] ferredoxin (R12423, EC 2.8.1.8). Catalysed by lipoyl synthase: lipA (BcellWH2_04066).
Step 3: From the substrate of step 1: Octanoyl-[acp] <=> [Glycine cleavage system H]-N6-octanoyl-L-lysine. Octanoyl-[acp] + Glycine cleavage system H <=> [Glycine cleavage system H]-N6-octanoyl-L-lysine + Acyl-carrier protein (R12428, EC 2.3.1.181). Catalysed by lipoyl(octanoyl) transferase: lipB.
Step 4: [Glycine cleavage system H]-N6-octanoyl-L-lysine <=> Dihydrolipoylprotein. [Glycine cleavage system H]-N6-octanoyl-L-lysine + [Fe-S] cluster scaffold protein carrying a [4Fe-4S]2+ cluster + 2 S-Adenosyl-L-methionine + 2 Reduced [2Fe-2S] ferredoxin + 8 H+ <=> Dihydrolipoylprotein + [Fe-S] cluster scaffold protein + 2 Hydrogen sulfide + 4 Fe2+ + 2 L-Methionine + 2 5'-Deoxyadenosine + 2 Oxidized [2Fe-2S] ferredoxin (R12424, EC 2.8.1.8). Catalysed by lipoyl synthase: lipA.

UDP-L-FucNAc biosynthesis, UDP-GlcNAc => UDP-L-FucNAc (module M00923, complete in this genome)
Step 1: UDP-N-acetyl-alpha-D-glucosamine <=> UDP-2-acetamido-2,6-dideoxy-beta-L-arabino-hexos-4-ulose. UDP-N-acetyl-alpha-D-glucosamine <=> UDP-2-acetamido-2,6-dideoxy-beta-L-arabino-hexos-4-ulose + H2O (R09697, EC 4.2.1.115). Catalysed by UDP-N-acetylglucosamine 4,6-dehydratase: capD (BcellWH2_04977).
Step 2: UDP-2-acetamido-2,6-dideoxy-beta-L-arabino-hexos-4-ulose <=> UDP-2-acetamido-2,6-dideoxy-beta-L-lyxo-4-hexulose (R12553, EC 1.1.1.367). Catalysed by UDP-2-acetamido-2,6-beta-L-arabino-hexul-4-ose reductase: BcellWH2_04978.
Step 3: UDP-2-acetamido-2,6-dideoxy-beta-L-lyxo-4-hexulose <=> UDP-2-acetamido-2,6-dideoxy-beta-L-talose. UDP-2-acetamido-2,6-dideoxy-beta-L-lyxo-4-hexulose + NADPH + H+ <=> UDP-2-acetamido-2,6-dideoxy-beta-L-talose + NADP+ (R12552, EC 1.1.1.367). Catalysed by UDP-2-acetamido-2,6-beta-L-arabino-hexul-4-ose reductase: BcellWH2_04978.
Step 4: UDP-2-acetamido-2,6-dideoxy-beta-L-talose <=> UDP-N-acetyl-beta-L-fucosamine (R10676, EC 5.1.3.28). Catalysed by UDP-N-acetyl-L-fucosamine synthase: wbpI_2 (BcellWH2_04979).

UDP-GalNAcA biosynthesis, UDP-GlcNAc => UDP-GalNAcA (module M01036, complete in this genome)
Step 1: UDP-N-acetyl-alpha-D-glucosamine <=> UDP-N-acetyl-2-amino-2-deoxy-D-glucuronate. UDP-N-acetyl-alpha-D-glucosamine + 2 NAD+ + H2O <=> UDP-N-acetyl-2-amino-2-deoxy-D-glucuronate + 2 NADH + 2 H+ (R00421, EC 1.1.1.136). Catalysed by UDP-N-acetyl-D-glucosamine/UDP-N-acetyl-D-galactosamine dehydrogenase: wbpA_1 (BcellWH2_00199), wbpA_2 (BcellWH2_00489), wbpA_4 (BcellWH2_00978).
Step 2: UDP-N-acetyl-2-amino-2-deoxy-D-glucuronate <=> UDP-N-acetyl-D-galactosaminuronic acid (R08706, EC 5.1.3.45). Catalysed by UDP-N-acetylglucosamine/UDP-N-acetyl-alpha-D-glucosaminouronate 4-epimerase: BcellWH2_00200.
Step 3: From the substrate of step 1: UDP-N-acetyl-alpha-D-glucosamine <=> UDP-N-acetyl-D-galactosamine (R00418, EC 5.1.3.7). Catalysed by UDP-N-acetylglucosamine/UDP-N-acetyl-alpha-D-glucosaminouronate 4-epimerase: BcellWH2_00200.
Step 4: UDP-N-acetyl-D-galactosamine <=> UDP-N-acetyl-D-galactosaminuronic acid. UDP-N-acetyl-D-galactosamine + 2 NAD+ + H2O <=> UDP-N-acetyl-D-galactosaminuronic acid + 2 NADH + 2 H+ (R06894, EC 1.1.1.-). Catalysed by UDP-N-acetyl-D-glucosamine/UDP-N-acetyl-D-galactosamine dehydrogenase: wbpA_1, wbpA_2, wbpA_4.

Serine biosynthesis, glycerate-3P => serine (module M00020, complete in this genome)
Step 1: 3-Phospho-D-glycerate <=> 3-Phosphonooxypyruvate. 3-Phospho-D-glycerate + NAD+ <=> 3-Phosphonooxypyruvate + NADH + H+ (R01513, EC 1.1.1.95). Catalysed by D-3-phosphoglycerate dehydrogenase / 2-oxoglutarate reductase: serA (BcellWH2_00610).
Step 2: 3-Phosphonooxypyruvate <=> O-Phospho-L-serine. O-Phospho-L-serine + 2-Oxoglutarate <=> 3-Phosphonooxypyruvate + L-Glutamate (R04173, EC 2.6.1.52). Catalysed by phosphoserine aminotransferase: serC (BcellWH2_00611).
Step 3: O-Phospho-L-serine <=> L-Serine. O-Phospho-L-serine + H2O <=> L-Serine + Orthophosphate (R00582, EC 3.1.3.3). Catalysed by phosphoserine phosphatase: serB (BcellWH2_05421).

Proline biosynthesis, glutamate => proline (module M00015, complete in this genome)
Step 1: L-Glutamate <=> L-Glutamyl 5-phosphate. ATP + L-Glutamate <=> ADP + L-Glutamyl 5-phosphate (R00239, EC 2.7.2.11). Catalysed by glutamate 5-kinase: proB (BcellWH2_02156).
Step 2: L-Glutamyl 5-phosphate <=> L-Glutamate 5-semialdehyde. L-Glutamate 5-semialdehyde + Orthophosphate + NADP+ <=> L-Glutamyl 5-phosphate + NADPH + H+ (R03313, EC 1.2.1.41). Catalysed by glutamate-5-semialdehyde dehydrogenase: proA (BcellWH2_02176).
Step 3: L-Glutamate 5-semialdehyde <=> (S)-1-Pyrroline-5-carboxylate. L-Glutamate 5-semialdehyde <=> (S)-1-Pyrroline-5-carboxylate + H2O (R03314). Non-enzymatic.
Step 4: (S)-1-Pyrroline-5-carboxylate <=> L-Proline. L-Proline + NADP+ <=> (S)-1-Pyrroline-5-carboxylate + NADPH + H+ (R01251, EC 1.5.1.2). Catalysed by pyrroline-5-carboxylate reductase: proC (BcellWH2_02108).

Coenzyme A biosynthesis, pantothenate => CoA (module M00120, complete in this genome)
Step 1: Pantothenate <=> D-4'-Phosphopantothenate. ATP + Pantothenate <=> ADP + D-4'-Phosphopantothenate (R03018, EC 2.7.1.33). Catalysed by type III pantothenate kinase: coaX (BcellWH2_04464); type II pantothenate kinase: coaW (BcellWH2_04433).
Step 2: D-4'-Phosphopantothenate <=> (R)-4'-Phosphopantothenoyl-L-cysteine. Reaction R04230 or R04231. No gene is listed for this step.
Step 3: (R)-4'-Phosphopantothenoyl-L-cysteine <=> Pantetheine 4'-phosphate. Reaction R03269. No gene is listed for this step.
Step 4: Pantetheine 4'-phosphate <=> Dephospho-CoA. ATP + Pantetheine 4'-phosphate <=> Diphosphate + Dephospho-CoA (R03035, EC 2.7.7.3). Catalysed by pantetheine-phosphate adenylyltransferase: coaD (BcellWH2_03011).
Step 5: Dephospho-CoA <=> CoA. ATP + Dephospho-CoA <=> ADP + CoA (R00130, EC 2.7.1.24). Catalysed by dephospho-CoA kinase: coaE (BcellWH2_04638).

Phosphatidylethanolamine (PE) biosynthesis, PA => PS => PE (module M00093, complete in this genome)
Step 1: Phosphatidate <=> CDP-diacylglycerol. CTP + Phosphatidate <=> Diphosphate + CDP-diacylglycerol (R01799, EC 2.7.7.41). Catalysed by phosphatidate cytidylyltransferase: cdsA (BcellWH2_03935).
Step 2: CDP-diacylglycerol <=> Phosphatidylserine. CDP-diacylglycerol + L-Serine <=> CMP + Phosphatidylserine (R01800, EC 2.7.8.8). Catalysed by CDP-diacylglycerol---serine O-phosphatidyltransferase: BcellWH2_03848.
Step 3: Phosphatidylserine <=> Phosphatidylethanolamine. Phosphatidylserine <=> Phosphatidylethanolamine + CO2 (R02055, EC 4.1.1.65). Catalysed by phosphatidylserine decarboxylase: BcellWH2_03849.

CMP-KDN biosynthesis, Man-6P => CMP-KDN (module M00954, complete in this genome)
Step 1: D-Mannose 6-phosphate <=> 3-Deoxy-D-glycero-D-galacto-non-2-ulopyranosonate 9-phosphate. Phosphoenolpyruvate + D-Mannose 6-phosphate + H2O <=> 3-Deoxy-D-glycero-D-galacto-non-2-ulopyranosonate 9-phosphate + Orthophosphate (R11439, EC 2.5.1.132). Catalysed by 3-deoxy-D-glycero-D-galacto-nononate 9-phosphate synthase: neuB (BcellWH2_03092).
Step 2: 3-Deoxy-D-glycero-D-galacto-non-2-ulopyranosonate 9-phosphate <=> 3-Deoxy-D-glycero-D-galacto-non-2-ulopyranosonate. 3-Deoxy-D-glycero-D-galacto-non-2-ulopyranosonate 9-phosphate + H2O <=> 3-Deoxy-D-glycero-D-galacto-non-2-ulopyranosonate + Orthophosphate (R11440, EC 3.1.3.103). Catalysed by 3-deoxy-D-glycero-D-galacto-nononate 9-phosphatase: BcellWH2_03094.
Step 3: 3-Deoxy-D-glycero-D-galacto-non-2-ulopyranosonate <=> CMP-3-deoxy-D-glycero-D-galacto-non-2-ulopyranosonate. CTP + 3-Deoxy-D-glycero-D-galacto-non-2-ulopyranosonate <=> Diphosphate + CMP-3-deoxy-D-glycero-D-galacto-non-2-ulopyranosonate (R11441, EC 2.7.7.92). Catalysed by 3-deoxy-D-glycero-D-galacto-nononate cytidylyltransferase: BcellWH2_03091.

GDP-Man biosynthesis, Fru-6P => GDP-Man (module M01000, complete in this genome)
Step 1: D-Fructose 6-phosphate <=> D-Mannose 6-phosphate. D-Mannose 6-phosphate <=> D-Fructose 6-phosphate (R00772, EC 5.3.1.8). Catalysed by mannose-6-phosphate isomerase: gmuF (BcellWH2_00916).
Step 2: D-Mannose 6-phosphate <=> D-Mannose 1-phosphate (R01818, EC 5.4.2.8). Catalysed by phosphomannomutase: algC (BcellWH2_01693).
Step 3: D-Mannose 1-phosphate <=> GDP-mannose. GTP + D-Mannose 1-phosphate <=> Diphosphate + GDP-mannose (R00885, EC 2.7.7.13). Catalysed by mannose-1-phosphate guanylyltransferase: rfbM_1 (BcellWH2_00185), rfbM_2 (BcellWH2_03304).

Cysteine biosynthesis, serine => cysteine (module M00021, complete in this genome)
Step 1: L-Serine <=> O-Acetyl-L-serine. L-Serine + Acetyl-CoA <=> O-Acetyl-L-serine + CoA (R00586, EC 2.3.1.30). Catalysed by serine O-acetyltransferase: cysE (BcellWH2_02948).
Step 2: O-Acetyl-L-serine + Hydrogen sulfide <=> L-Cysteine. O-Acetyl-L-serine + Hydrogen sulfide <=> L-Cysteine + Acetate (R00897, EC 2.5.1.47). Catalysed by cysteine synthase: cysK1 (BcellWH2_01464), cysK (BcellWH2_02949).

Phosphate acetyltransferase-acetate kinase pathway, acetyl-CoA => acetate (module M00579, complete in this genome)
Step 1: Acetyl-CoA <=> Acetyl phosphate. Acetyl-CoA + Orthophosphate <=> CoA + Acetyl phosphate (R00230, EC 2.3.1.8). Catalysed by phosphate acetyltransferase: pta_1 (BcellWH2_02195).
Step 2: Acetyl phosphate <=> Acetate. ATP + Acetate <=> ADP + Acetyl phosphate (R00315, EC 2.7.2.1). Catalysed by acetate kinase: ackA (BcellWH2_02194).

CAM (Crassulacean acid metabolism), light (module M00169, complete in this genome)
Step 1: (S)-Malate <=> Pyruvate + CO2. (S)-Malate + NADP+ <=> Pyruvate + CO2 + NADPH + H+ (R00216, EC 1.1.1.40). Catalysed by malate dehydrogenase (oxaloacetate-decarboxylating)(NADP+): maeB (BcellWH2_01379).
Step 2: Pyruvate <=> Phosphoenolpyruvate. ATP + Pyruvate + Orthophosphate <=> AMP + Phosphoenolpyruvate + Diphosphate (R00206, EC 2.7.9.1). Catalysed by pyruvate, orthophosphate dikinase: ppdK (BcellWH2_00474).

Glycogen degradation, glycogen => glucose-6P (module M00855, complete in this genome)
Step 1: Starch <=> D-Glucose 1-phosphate. Starch + Orthophosphate <=> Amylose + D-Glucose 1-phosphate (R02111, EC 2.4.1.1). Catalysed by glycogen phosphorylase: malP_2 (BcellWH2_05199); 4-alpha-glucanotransferase: malQ (BcellWH2_01613); pullulanase: pulA (BcellWH2_01266).
Step 2: D-Glucose 1-phosphate <=> D-Glucose 6-phosphate (R08639, EC 5.4.2.2). Catalysed by phosphoglucomutase: pgcA (BcellWH2_05137).

GDP-L-Fuc biosynthesis, GDP-Man => GDP-L-Fuc (module M01016, complete in this genome)
Step 1: GDP-mannose <=> GDP-4-dehydro-6-deoxy-D-mannose. GDP-mannose <=> GDP-4-dehydro-6-deoxy-D-mannose + H2O (R00888, EC 4.2.1.47). Catalysed by GDPmannose 4,6-dehydratase: gmd_1 (BcellWH2_00675), gmd_2 (BcellWH2_00974).
Step 2: GDP-4-dehydro-6-deoxy-D-mannose <=> GDP-L-fucose. GDP-L-fucose + NADP+ <=> GDP-4-dehydro-6-deoxy-D-mannose + NADPH + H+ (R05692, EC 1.1.1.271). Catalysed by GDP-L-fucose synthase: fcl (BcellWH2_00676).

UDP-ManNAcA biosynthesis, UDP-GlcNAc => UDP-ManNAcA (module M01014, complete in this genome)
Step 1: UDP-N-acetyl-alpha-D-glucosamine <=> UDP-N-acetyl-D-mannosamine (R00420, EC 5.1.3.14). Catalysed by UDP-N-acetylglucosamine 2-epimerase (non-hydrolysing): wecB_1 (BcellWH2_00389), wbpI_1 (BcellWH2_00628), wecB_2 (BcellWH2_00699).
Step 2: UDP-N-acetyl-D-mannosamine <=> UDP-N-acetyl-D-mannosaminouronate. UDP-N-acetyl-D-mannosamine + 2 NAD+ + H2O <=> UDP-N-acetyl-D-mannosaminouronate + 2 NADH + 2 H+ (R03317, EC 1.1.1.336). Catalysed by UDP-N-acetyl-D-mannosaminuronic acid dehydrogenase: wbpA_3 (BcellWH2_00700).

UDP-Galf biosynthesis, UDP-Glc => UDP-Galf (module M01004, complete in this genome)
Step 1: UDP-glucose <=> UDP-alpha-D-galactose (R00291, EC 5.1.3.2). Catalysed by UDP-glucose 4-epimerase: lnpD (BcellWH2_00556).
Step 2: UDP-alpha-D-galactose <=> UDP-alpha-D-galactofuranose (R00505, EC 5.4.99.9). Catalysed by UDP-galactopyranose mutase: glf_1 (BcellWH2_00493), glf_2 (BcellWH2_03834).

GDP-L-Fuc biosynthesis, L-Fuc => GDP-L-Fuc (module M01001, complete in this genome)
Step 1: L-Fucose <=> L-Fucose 1-phosphate. ATP + L-Fucose <=> ADP + L-Fucose 1-phosphate (R03161, EC 2.7.1.52). Catalysed by fucokinase / fucose-1-phosphate guanylyltransferase: hddA (BcellWH2_05118).
Step 2: L-Fucose 1-phosphate <=> GDP-L-fucose. GTP + L-Fucose 1-phosphate <=> Diphosphate + GDP-L-fucose (R01951, EC 2.7.7.30). Catalysed by fucokinase / fucose-1-phosphate guanylyltransferase: hddA.

De novo purine biosynthesis, PRPP + glutamine => IMP (module M00048, partly present)
Step 1: 5-Phospho-alpha-D-ribose 1-diphosphate + L-Glutamine <=> 5-Phosphoribosylamine. 5-Phosphoribosylamine + Diphosphate + L-Glutamate <=> L-Glutamine + 5-Phospho-alpha-D-ribose 1-diphosphate + H2O (R01072, EC 2.4.2.14). Catalysed by amidophosphoribosyltransferase: purF_1 (BcellWH2_04384), purF_2 (BcellWH2_05273).
Step 2: 5-Phosphoribosylamine <=> 5'-Phosphoribosylglycinamide. ATP + 5-Phosphoribosylamine + Glycine <=> ADP + Orthophosphate + 5'-Phosphoribosylglycinamide (R04144, EC 6.3.4.13). Catalysed by phosphoribosylamine---glycine ligase: purD (BcellWH2_02944).
Step 3: 5'-Phosphoribosylglycinamide <=> 5'-Phosphoribosyl-N-formylglycinamide. 10-Formyltetrahydrofolate + 5'-Phosphoribosylglycinamide <=> Tetrahydrofolate + 5'-Phosphoribosyl-N-formylglycinamide (R04325, EC 2.1.2.2). Catalysed by phosphoribosylglycinamide formyltransferase 1: purN (BcellWH2_02475). Alternatively: Formate + ATP + 5'-Phosphoribosylglycinamide <=> ADP + Orthophosphate + 5'-Phosphoribosyl-N-formylglycinamide (R06974, EC 6.3.1.21). Catalysed by phosphoribosylglycinamide formyltransferase 2: purT (BcellWH2_00095).
Step 4: 5'-Phosphoribosyl-N-formylglycinamide <=> 2-(Formamido)-N1-(5'-phosphoribosyl)acetamidine. ATP + 5'-Phosphoribosyl-N-formylglycinamide + L-Glutamine + H2O <=> ADP + Orthophosphate + 2-(Formamido)-N1-(5'-phosphoribosyl)acetamidine + L-Glutamate (R04463, EC 6.3.5.3). Catalysed by phosphoribosylformylglycinamidine synthase: purL (BcellWH2_01314).
Step 5: 2-(Formamido)-N1-(5'-phosphoribosyl)acetamidine <=> Aminoimidazole ribotide. ATP + 2-(Formamido)-N1-(5'-phosphoribosyl)acetamidine <=> ADP + Orthophosphate + Aminoimidazole ribotide (R04208, EC 6.3.3.1). Catalysed by phosphoribosylformylglycinamidine cyclo-ligase: purM (BcellWH2_04122).
Step 6: Aminoimidazole ribotide <=> 5-Carboxyamino-1-(5-phospho-D-ribosyl)imidazole. Reaction R07404. No gene is listed for this step.
Step 7: 5-Carboxyamino-1-(5-phospho-D-ribosyl)imidazole <=> 1-(5-Phospho-D-ribosyl)-5-amino-4-imidazolecarboxylate (R07405, EC 5.4.99.18). Catalysed by 5-(carboxyamino)imidazole ribonucleotide mutase: purE (BcellWH2_03245).
Step 8: 1-(5-Phospho-D-ribosyl)-5-amino-4-imidazolecarboxylate <=> 1-(5'-Phosphoribosyl)-5-amino-4-(N-succinocarboxamide)-imidazole. ATP + 1-(5-Phospho-D-ribosyl)-5-amino-4-imidazolecarboxylate + L-Aspartate <=> ADP + Orthophosphate + 1-(5'-Phosphoribosyl)-5-amino-4-(N-succinocarboxamide)-imidazole (R04591, EC 6.3.2.6). Catalysed by phosphoribosylaminoimidazole-succinocarboxamide synthase: purC (BcellWH2_04132).
Step 9: 1-(5'-Phosphoribosyl)-5-amino-4-(N-succinocarboxamide)-imidazole <=> 1-(5'-Phosphoribosyl)-5-amino-4-imidazolecarboxamide. 1-(5'-Phosphoribosyl)-5-amino-4-(N-succinocarboxamide)-imidazole <=> Fumarate + 1-(5'-Phosphoribosyl)-5-amino-4-imidazolecarboxamide (R04559, EC 4.3.2.2). Catalysed by adenylosuccinate lyase: purB.
Step 10: 1-(5'-Phosphoribosyl)-5-amino-4-imidazolecarboxamide <=> 1-(5'-Phosphoribosyl)-5-formamido-4-imidazolecarboxamide. 10-Formyltetrahydrofolate + 1-(5'-Phosphoribosyl)-5-amino-4-imidazolecarboxamide <=> Tetrahydrofolate + 1-(5'-Phosphoribosyl)-5-formamido-4-imidazolecarboxamide (R04560, EC 2.1.2.3). Catalysed by phosphoribosylaminoimidazolecarboxamide formyltransferase / IMP cyclohydrolase: purH_1 (BcellWH2_03568), purH_2 (BcellWH2_03940).
Step 11: 1-(5'-Phosphoribosyl)-5-formamido-4-imidazolecarboxamide <=> IMP. IMP + H2O <=> 1-(5'-Phosphoribosyl)-5-formamido-4-imidazolecarboxamide (R01127, EC 3.5.4.10). Catalysed by phosphoribosylaminoimidazolecarboxamide formyltransferase / IMP cyclohydrolase: purH_1, purH_2.

KDO2-lipid A biosynthesis, Raetz pathway, LpxL-LpxM type (module M00060, partly present)
Step 1: UDP-N-acetyl-alpha-D-glucosamine <=> UDP-3-O-(3-hydroxytetradecanoyl)-N-acetylglucosamine. (3R)-3-Hydroxytetradecanoyl-[acyl-carrier protein] + UDP-N-acetyl-alpha-D-glucosamine <=> Acyl-carrier protein + UDP-3-O-(3-hydroxytetradecanoyl)-N-acetylglucosamine (R04567, EC 2.3.1.129). Catalysed by UDP-N-acetylglucosamine acyltransferase: lpxA_2 (BcellWH2_04115).
Step 2: UDP-3-O-(3-hydroxytetradecanoyl)-N-acetylglucosamine <=> UDP-3-O-(3-hydroxytetradecanoyl)-D-glucosamine. UDP-3-O-(3-hydroxytetradecanoyl)-N-acetylglucosamine + H2O <=> UDP-3-O-(3-hydroxytetradecanoyl)-D-glucosamine + Acetate (R04587, EC 3.5.1.108). Catalysed by UDP-3-O-[3-hydroxymyristoyl] N-acetylglucosamine deacetylase / 3-hydroxyacyl-[acyl-carrier-protein] dehydratase: lpxC.
Step 3: UDP-3-O-(3-hydroxytetradecanoyl)-D-glucosamine <=> UDP-2,3-bis(3-hydroxytetradecanoyl)glucosamine. UDP-3-O-(3-hydroxytetradecanoyl)-D-glucosamine + (3R)-3-Hydroxytetradecanoyl-[acyl-carrier protein] <=> UDP-2,3-bis(3-hydroxytetradecanoyl)glucosamine + Acyl-carrier protein (R04550, EC 2.3.1.191). Catalysed by UDP-3-O-[3-hydroxymyristoyl] glucosamine N-acyltransferase: lpxD (BcellWH2_04117).
Step 4: UDP-2,3-bis(3-hydroxytetradecanoyl)glucosamine <=> Lipid X. UDP-2,3-bis(3-hydroxytetradecanoyl)glucosamine + H2O <=> UMP + Lipid X (R04549, EC 3.6.1.54). Catalysed by UDP-2,3-diacylglucosamine hydrolase: lpxH (BcellWH2_02190).
Step 5: UDP-2,3-bis(3-hydroxytetradecanoyl)glucosamine + Lipid X <=> Lipid A disaccharide. UDP-2,3-bis(3-hydroxytetradecanoyl)glucosamine + Lipid X <=> UDP + Lipid A disaccharide (R04606, EC 2.4.1.182). Catalysed by lipid-A-disaccharide synthase: lpxB (BcellWH2_03933).
Step 6: Lipid A disaccharide <=> 2,3,2'3'-Tetrakis(3-hydroxytetradecanoyl)-D-glucosaminyl-1,6-beta-D-glucosamine 1,4'-bisphosphate. ATP + Lipid A disaccharide <=> ADP + 2,3,2'3'-Tetrakis(3-hydroxytetradecanoyl)-D-glucosaminyl-1,6-beta-D-glucosamine 1,4'-bisphosphate (R04657, EC 2.7.1.130). Catalysed by tetraacyldisaccharide 4'-kinase: lpxK (BcellWH2_01481).
Step 7: 2,3,2'3'-Tetrakis(3-hydroxytetradecanoyl)-D-glucosaminyl-1,6-beta-D-glucosamine 1,4'-bisphosphate <=> 3-Deoxy-D-manno-octulosonyl-lipid IV(A). 2,3,2'3'-Tetrakis(3-hydroxytetradecanoyl)-D-glucosaminyl-1,6-beta-D-glucosamine 1,4'-bisphosphate + CMP-3-deoxy-D-manno-octulosonate <=> 3-Deoxy-D-manno-octulosonyl-lipid IV(A) + CMP (R04658, EC 2.4.99.12). Catalysed by 3-deoxy-D-manno-octulosonic-acid transferase: waaA (BcellWH2_03393).
Step 8: 3-Deoxy-D-manno-octulosonyl-lipid IV(A) <=> KDO2-lipid IVA. 3-Deoxy-D-manno-octulosonyl-lipid IV(A) + CMP-3-deoxy-D-manno-octulosonate <=> KDO2-lipid IVA + CMP (R05074, EC 2.4.99.13). Catalysed by 3-deoxy-D-manno-octulosonic-acid transferase: waaA.
Step 9: KDO2-lipid IVA <=> Lauroyl-KDO2-lipid IV(A). Dodecanoyl-[acyl-carrier protein] + KDO2-lipid IVA <=> Lauroyl-KDO2-lipid IV(A) + Acyl-carrier protein (R05146, EC 2.3.1.241). Catalysed by Kdo2-lipid IVA lauroyltransferase/acyltransferase: htrB (BcellWH2_01617).
Step 10: Lauroyl-KDO2-lipid IV(A) <=> KDO2-lipid A. Reaction R05075. No gene is listed for this step.

Riboflavin biosynthesis, plants and bacteria, GTP => riboflavin/FMN/FAD (module M00125, partly present)
Step 1: GTP <=> 2,5-Diamino-6-(5-phospho-D-ribosylamino)pyrimidin-4(3H)-one. GTP + 4 H2O <=> Formate + 2,5-Diamino-6-(5-phospho-D-ribosylamino)pyrimidin-4(3H)-one + 2 Orthophosphate (R00425, EC 3.5.4.25). Catalysed by 3,4-dihydroxy 2-butanone 4-phosphate synthase / GTP cyclohydrolase II: ribBA (BcellWH2_01947).
Step 2: 2,5-Diamino-6-(5-phospho-D-ribosylamino)pyrimidin-4(3H)-one <=> 5-Amino-6-(5'-phosphoribosylamino)uracil. 2,5-Diamino-6-(5-phospho-D-ribosylamino)pyrimidin-4(3H)-one + H2O <=> 5-Amino-6-(5'-phosphoribosylamino)uracil + Ammonia (R03459, EC 3.5.4.26). Catalysed by diaminohydroxyphosphoribosylaminopyrimidine deaminase / 5-amino-6-(5-phosphoribosylamino)uracil reductase: ribD (BcellWH2_02147).
Step 3: 5-Amino-6-(5'-phosphoribosylamino)uracil <=> 5-Amino-6-(5'-phospho-D-ribitylamino)uracil. 5-Amino-6-(5'-phospho-D-ribitylamino)uracil + NADP+ <=> 5-Amino-6-(5'-phosphoribosylamino)uracil + NADPH + H+ (R03458, EC 1.1.1.193). Catalysed by diaminohydroxyphosphoribosylaminopyrimidine deaminase / 5-amino-6-(5-phosphoribosylamino)uracil reductase: ribD.
Step 4: 5-Amino-6-(5'-phospho-D-ribitylamino)uracil <=> 5-Amino-6-(1-D-ribitylamino)uracil. Reaction R07280. No gene is listed for this step.
Step 5: New starting compound: D-Ribulose 5-phosphate <=> L-3,4-Dihydroxybutan-2-one 4-phosphate. D-Ribulose 5-phosphate <=> L-3,4-Dihydroxybutan-2-one 4-phosphate + Formate (R07281, EC 4.1.99.12). Catalysed by 3,4-dihydroxy 2-butanone 4-phosphate synthase / GTP cyclohydrolase II: ribBA.
Step 6: 5-Amino-6-(1-D-ribitylamino)uracil + L-3,4-Dihydroxybutan-2-one 4-phosphate <=> 6,7-Dimethyl-8-(D-ribityl)lumazine. 5-Amino-6-(1-D-ribitylamino)uracil + L-3,4-Dihydroxybutan-2-one 4-phosphate <=> 6,7-Dimethyl-8-(D-ribityl)lumazine + 2 H2O + Orthophosphate (R04457, EC 2.5.1.78). Catalysed by 6,7-dimethyl-8-ribityllumazine synthase: ribH (BcellWH2_04197).
Step 7: 6,7-Dimethyl-8-(D-ribityl)lumazine <=> Riboflavin. 2 6,7-Dimethyl-8-(D-ribityl)lumazine <=> Riboflavin + 5-Amino-6-(1-D-ribitylamino)uracil (R00066, EC 2.5.1.9). Catalysed by riboflavin synthase: ribE (BcellWH2_05105).
Step 8: Riboflavin <=> FMN. ATP + Riboflavin <=> ADP + FMN (R00549, EC 2.7.1.26). Catalysed by riboflavin kinase / FMN adenylyltransferase: ribF (BcellWH2_03280).
Step 9: FMN <=> FAD. ATP + FMN <=> Diphosphate + FAD (R00161, EC 2.7.7.2). Catalysed by riboflavin kinase / FMN adenylyltransferase: ribF.

C5 isoprenoid biosynthesis, non-mevalonate pathway (module M00096, partly present)
Step 1: D-Glyceraldehyde 3-phosphate + Pyruvate <=> 1-Deoxy-D-xylulose 5-phosphate. Pyruvate + D-Glyceraldehyde 3-phosphate <=> 1-Deoxy-D-xylulose 5-phosphate + CO2 (R05636, EC 2.2.1.7). Catalysed by 1-deoxy-D-xylulose-5-phosphate synthase: dxs (BcellWH2_04033).
Step 2: 1-Deoxy-D-xylulose 5-phosphate <=> 2-C-Methyl-D-erythritol 4-phosphate. 2-C-Methyl-D-erythritol 4-phosphate + NADP+ <=> 1-Deoxy-D-xylulose 5-phosphate + NADPH + H+ (R05688, EC 1.1.1.267). Catalysed by 1-deoxy-D-xylulose-5-phosphate reductoisomerase: dxr (BcellWH2_01401).
Step 3: 2-C-Methyl-D-erythritol 4-phosphate <=> 4-(Cytidine 5'-diphospho)-2-C-methyl-D-erythritol. 2-C-Methyl-D-erythritol 4-phosphate + CTP <=> 4-(Cytidine 5'-diphospho)-2-C-methyl-D-erythritol + Diphosphate (R05633, EC 2.7.7.60). Catalysed by 2-C-methyl-D-erythritol 4-phosphate cytidylyltransferase: ispD2 (BcellWH2_01765).
Step 4: 4-(Cytidine 5'-diphospho)-2-C-methyl-D-erythritol <=> 2-Phospho-4-(cytidine 5'-diphospho)-2-C-methyl-D-erythritol. 4-(Cytidine 5'-diphospho)-2-C-methyl-D-erythritol + ATP <=> 2-Phospho-4-(cytidine 5'-diphospho)-2-C-methyl-D-erythritol + ADP (R05634, EC 2.7.1.148). Catalysed by 4-diphosphocytidyl-2-C-methyl-D-erythritol kinase: ispE (BcellWH2_00555).
Step 5: 2-Phospho-4-(cytidine 5'-diphospho)-2-C-methyl-D-erythritol <=> 2-C-Methyl-D-erythritol 2,4-cyclodiphosphate. 2-Phospho-4-(cytidine 5'-diphospho)-2-C-methyl-D-erythritol <=> 2-C-Methyl-D-erythritol 2,4-cyclodiphosphate + CMP (R05637, EC 4.6.1.12). Catalysed by 2-C-methyl-D-erythritol 2,4-cyclodiphosphate synthase: ispF (BcellWH2_01860).
Step 6: 2-C-Methyl-D-erythritol 2,4-cyclodiphosphate <=> 1-Hydroxy-2-methyl-2-butenyl 4-diphosphate. 2-C-Methyl-D-erythritol 2,4-cyclodiphosphate + 2 Reduced ferredoxin <=> 1-Hydroxy-2-methyl-2-butenyl 4-diphosphate + H2O + 2 Oxidized ferredoxin (R08689, EC 1.17.7.1). Catalysed by (E)-4-hydroxy-3-methylbut-2-enyl-diphosphate synthase: ispG (BcellWH2_03244). Alternatively: 1-Hydroxy-2-methyl-2-butenyl 4-diphosphate + H2O + Oxidized flavodoxin <=> 2-C-Methyl-D-erythritol 2,4-cyclodiphosphate + Reduced flavodoxin (R10859, EC 1.17.7.3). Catalysed by (E)-4-hydroxy-3-methylbut-2-enyl-diphosphate synthase: ispG.
Step 7: 1-Hydroxy-2-methyl-2-butenyl 4-diphosphate <=> Isopentenyl diphosphate. 1-Hydroxy-2-methyl-2-butenyl 4-diphosphate + 2 Reduced ferredoxin + 2 H+ <=> Isopentenyl diphosphate + 2 Oxidized ferredoxin + H2O (R05884, EC 1.17.7.4). Catalysed by 4-hydroxy-3-methylbut-2-en-1-yl diphosphate reductase: ispH (BcellWH2_01538).
Step 8: Isopentenyl diphosphate <=> Dimethylallyl diphosphate. Reaction R01123. No gene is listed for this step.

Methionine biosynthesis, aspartate => homoserine => methionine (module M00017, partly present)
Step 1: L-Aspartate <=> 4-Phospho-L-aspartate. Reaction R00480 (lysC_1, lysC_2, thrA), as in step 1 of module M00527.
Step 2: 4-Phospho-L-aspartate <=> L-Aspartate 4-semialdehyde. Reaction R02291 (asd), as in step 2 of module M00527.
Step 3: L-Aspartate 4-semialdehyde <=> L-Homoserine. L-Homoserine + NAD+ <=> L-Aspartate 4-semialdehyde + NADH + H+ (R01773, EC 1.1.1.3). Catalysed by bifunctional aspartokinase / homoserine dehydrogenase 1: thrA. Alternatively: L-Homoserine + NADP+ <=> L-Aspartate 4-semialdehyde + NADPH + H+ (R01775, EC 1.1.1.3). Catalysed by bifunctional aspartokinase / homoserine dehydrogenase 1: thrA.
Step 4: L-Homoserine <=> O-Succinyl-L-homoserine. Succinyl-CoA + L-Homoserine <=> CoA + O-Succinyl-L-homoserine (R01777, EC 2.3.1.46). Catalysed by homoserine O-succinyltransferase/O-acetyltransferase: metA (BcellWH2_03579).
Step 5: O-Succinyl-L-homoserine <=> L-Cystathionine. Reaction R03260. No gene is listed for this step.
